# Metabolic pathways - Shewanella livingstonensis (part 4 of 8)
KEGG pathway slj01100
Organism: Shewanella livingstonensis (Prokaryotes > Bacteria > other Gammaproteobacteria > Shewanella)
Genes are placed on KEGG's reference pathway by orthology. The organism may not use every step.

## Assimilatory sulfate reduction, sulfate => H2S (module M00176, complete in this genome)
(3) 3'-Phosphoadenylyl sulfate <=> Sulfite. Thioredoxin + 3'-Phosphoadenylyl sulfate <=> Thioredoxin disulfide + Sulfite + Adenosine 3',5'-bisphosphate (R02021, EC 1.8.4.8). Catalysed by phosphoadenosine phosphosulfate reductase: EGC82_05010.
(4) Sulfite <=> Hydrogen sulfide. Hydrogen sulfide + 3 NADP+ + 3 H2O <=> Sulfite + 3 NADPH + 3 H+ (R00858, EC 1.8.1.2). Catalysed by sulfite reductase (NADPH) flavoprotein alpha-component: EGC82_05000; sulfite reductase (NADPH) hemoprotein beta-component: cysI (EGC82_05005).

## Glycine cleavage system (module M00621, complete in this genome)
(1) Glycine + Lipoylprotein <=> [Protein]-S8-aminomethyldihydrolipoyllysine + CO2 (R03425, EC 1.4.4.2). Catalysed by glycine cleavage system P protein (glycine dehydrogenase): EGC82_05190.
(2) [Protein]-S8-aminomethyldihydrolipoyllysine + Tetrahydrofolate <=> Dihydrolipoylprotein + 5,10-Methylenetetrahydrofolate + Ammonia (R04125, EC 2.1.2.10). Catalysed by glycine cleavage system T protein (aminomethyltransferase): gcvT (EGC82_05180).
(3) Dihydrolipoylprotein <=> Lipoylprotein. Dihydrolipoylprotein + NAD+ <=> Lipoylprotein + NADH + H+ (R03815, EC 1.8.1.4). Catalysed by dihydrolipoyl dehydrogenase: lpdA.
(4) From the substrate of step 2: Glycine + Tetrahydrofolate <=> Ammonia + 5,10-Methylenetetrahydrofolate. Glycine + Tetrahydrofolate + NAD+ <=> 5,10-Methylenetetrahydrofolate + Ammonia + CO2 + NADH + H+ (R01221, EC 1.4.1.27). Catalysed by glycine cleavage system P protein (glycine dehydrogenase): EGC82_05190; dihydrolipoyl dehydrogenase: lpdA; glycine cleavage system T protein (aminomethyltransferase): gcvT; glycine cleavage system H protein: gcvH (EGC82_05185).

## Galactose degradation, Leloir pathway, galactose => alpha-D-glucose-1P (module M00632, complete in this genome)
(1) D-Galactose <=> alpha-D-Galactose (R10619, EC 5.1.3.3). Catalysed by aldose 1-epimerase: EGC82_20455.
(2) alpha-D-Galactose <=> alpha-D-Galactose 1-phosphate. ATP + alpha-D-Galactose <=> ADP + alpha-D-Galactose 1-phosphate (R01092, EC 2.7.1.6). Catalysed by galactokinase: galK (EGC82_00920), galK (EGC82_20450).
(3) alpha-D-Galactose 1-phosphate + UDP-glucose <=> UDP-alpha-D-galactose + D-Glucose 1-phosphate. UDP-glucose + alpha-D-Galactose 1-phosphate <=> D-Glucose 1-phosphate + UDP-alpha-D-galactose (R00955, EC 2.7.7.12). Catalysed by UDPglucose--hexose-1-phosphate uridylyltransferase: EGC82_00915.
(4) UDP-alpha-D-galactose <=> UDP-glucose. UDP-glucose <=> UDP-alpha-D-galactose (R00291, EC 5.1.3.2). Catalysed by UDP-glucose 4-epimerase: galE (EGC82_14690).

## Dissimilatory nitrate reduction, nitrate => ammonia (module M00530, complete in this genome)
(1) Nitrate <=> Nitrite. Nitrite + Acceptor + H2O <=> Nitrate + Reduced acceptor (R00798, EC 1.7.99.-). Catalysed by assimilatory nitrate reductase catalytic subunit: EGC82_13755; nitrate reductase (cytochrome): napA (EGC82_04300), napA (EGC82_08365); nitrate reductase (cytochrome), electron transfer subunit: EGC82_04295, EGC82_08370. Alternatively: 2 Ferrocytochrome + Nitrate <=> 2 Ferricytochrome + Nitrite + H2O (R03071, EC 1.9.6.1). Catalysed by nitrate reductase (cytochrome): napA.
(2) Nitrite <=> Ammonia. Ammonia + 3 NAD+ + 2 H2O <=> Nitrite + 3 NADH + 3 H+ (R00787, EC 1.7.1.15). Catalysed by nitrite reductase (NADH) large subunit: EGC82_13735; nitrite reductase (NADH) small subunit: nirD (EGC82_13730). Alternatively: Ammonia + 2 H2O + 6 Ferricytochrome c <=> Nitrite + 6 Ferrocytochrome c + 6 H+ (R05712, EC 1.7.2.2). Catalysed by nitrite reductase (cytochrome c-552): EGC82_17345, nrfA (EGC82_18490).

## Leucine biosynthesis, 2-oxoisovalerate => 2-oxoisocaproate (module M00432, complete in this genome)
(1) 3-Methyl-2-oxobutanoic acid + Acetyl-CoA <=> alpha-Isopropylmalate. alpha-Isopropylmalate + CoA <=> Acetyl-CoA + 3-Methyl-2-oxobutanoic acid + H2O (R01213, EC 2.3.3.13). Catalysed by 2-isopropylmalate synthase: EGC82_02715.
(2) alpha-Isopropylmalate => (2R,3S)-3-Isopropylmalate. alpha-Isopropylmalate <=> 2-Isopropylmaleate + H2O (R03968, EC 4.2.1.33). Catalysed by 3-isopropylmalate/(R)-2-methylmalate dehydratase large subunit: leuC (EGC82_02725); 3-isopropylmalate/(R)-2-methylmalate dehydratase small subunit: leuD (EGC82_02730). Then: (2R,3S)-3-Isopropylmalate <=> 2-Isopropylmaleate + H2O (R04001, EC 4.2.1.33). Catalysed by 3-isopropylmalate/(R)-2-methylmalate dehydratase large subunit: leuC; 3-isopropylmalate/(R)-2-methylmalate dehydratase small subunit: leuD.
(3) (2R,3S)-3-Isopropylmalate <=> 4-Methyl-2-oxopentanoate. (2R,3S)-3-Isopropylmalate + NAD+ <=> (2S)-2-Isopropyl-3-oxosuccinate + NADH + H+ (R04426, EC 1.1.1.85). Catalysed by 3-isopropylmalate dehydrogenase: leuB (EGC82_02720). Then: 4-Methyl-2-oxopentanoate + CO2 <=> (2S)-2-Isopropyl-3-oxosuccinate (R01652). Non-enzymatic.

## dTDP-L-Rha biosynthesis, Glc-1P => dTDP-L-Rha (module M00793, complete in this genome)
(1) D-Glucose 1-phosphate <=> dTDP-glucose. dTTP + D-Glucose 1-phosphate <=> Diphosphate + dTDP-glucose (R02328, EC 2.7.7.24). Catalysed by glucose-1-phosphate thymidylyltransferase: rfbA (EGC82_16275), rfbA (EGC82_16370).
(2) dTDP-glucose <=> dTDP-4-oxo-6-deoxy-D-glucose. dTDP-glucose <=> dTDP-4-oxo-6-deoxy-D-glucose + H2O (R06513, EC 4.2.1.46). Catalysed by dTDP-glucose 4,6-dehydratase: rfbB (EGC82_16280), rfbB (EGC82_16375).
(3) dTDP-4-oxo-6-deoxy-D-glucose <=> dTDP-4-dehydro-beta-L-rhamnose (R06514, EC 5.1.3.13). Catalysed by dTDP-4-dehydrorhamnose 3,5-epimerase: rfbC (EGC82_16265).
(4) dTDP-4-dehydro-beta-L-rhamnose <=> dTDP-L-rhamnose. dTDP-L-rhamnose + NADP+ <=> dTDP-4-dehydro-beta-L-rhamnose + NADPH + H+ (R02777, EC 1.1.1.133). Catalysed by dTDP-4-dehydrorhamnose reductase: EGC82_15670, EGC82_15675, rfbD (EGC82_16270).

## Glycogen biosynthesis, glucose-1P => glycogen/starch (module M00854, complete in this genome)
(1) D-Glucose 1-phosphate <=> UDP-glucose. UTP + D-Glucose 1-phosphate <=> Diphosphate + UDP-glucose (R00289, EC 2.7.7.9). Catalysed by UTP--glucose-1-phosphate uridylyltransferase: galU (EGC82_14365), galU (EGC82_16290).
(2) UDP-glucose <=> Amylose. Reaction R00292. No gene is listed for this step.
(3) From the substrate of step 1: D-Glucose 1-phosphate <=> ADP-glucose. ATP + D-Glucose 1-phosphate <=> Diphosphate + ADP-glucose (R00948, EC 2.7.7.27). Catalysed by glucose-1-phosphate adenylyltransferase: glgC (EGC82_10360).
(4) ADP-glucose <=> Amylose. ADP-glucose + Amylose <=> ADP + Amylose (R02421, EC 2.4.1.21). Catalysed by starch synthase: EGC82_10365.
(5) Amylose <=> Starch (R02110, EC 2.4.1.18). Catalysed by 1,4-alpha-glucan branching enzyme: glgB (EGC82_10345).

## Lipoic acid biosynthesis, plants and bacteria, octanoyl-ACP => dihydrolipoyl-E2/H (module M00881, complete in this genome)
(1) Octanoyl-[acp] <=> [Lipoyl-carrier protein E2]-N6-octanoyl-L-lysine. Octanoyl-[acp] + Lipoyl-carrier protein E2 <=> [Lipoyl-carrier protein E2]-N6-octanoyl-L-lysine + Acyl-carrier protein (R12427, EC 2.3.1.181). Catalysed by lipoyl(octanoyl) transferase: lipB (EGC82_17900).
(2) [Lipoyl-carrier protein E2]-N6-octanoyl-L-lysine <=> Enzyme N6-(dihydrolipoyl)lysine. [Lipoyl-carrier protein E2]-N6-octanoyl-L-lysine + [Fe-S] cluster scaffold protein carrying a [4Fe-4S]2+ cluster + 2 S-Adenosyl-L-methionine + 2 Reduced [2Fe-2S] ferredoxin + 8 H+ <=> Enzyme N6-(dihydrolipoyl)lysine + [Fe-S] cluster scaffold protein + 2 Hydrogen sulfide + 4 Fe2+ + 2 L-Methionine + 2 5'-Deoxyadenosine + 2 Oxidized [2Fe-2S] ferredoxin (R12423, EC 2.8.1.8). Catalysed by lipoyl synthase: lipA (EGC82_17905).
(3) From the substrate of step 1: Octanoyl-[acp] <=> [Glycine cleavage system H]-N6-octanoyl-L-lysine. Octanoyl-[acp] + Glycine cleavage system H <=> [Glycine cleavage system H]-N6-octanoyl-L-lysine + Acyl-carrier protein (R12428, EC 2.3.1.181). Catalysed by lipoyl(octanoyl) transferase: lipB.
(4) [Glycine cleavage system H]-N6-octanoyl-L-lysine <=> Dihydrolipoylprotein. [Glycine cleavage system H]-N6-octanoyl-L-lysine + [Fe-S] cluster scaffold protein carrying a [4Fe-4S]2+ cluster + 2 S-Adenosyl-L-methionine + 2 Reduced [2Fe-2S] ferredoxin + 8 H+ <=> Dihydrolipoylprotein + [Fe-S] cluster scaffold protein + 2 Hydrogen sulfide + 4 Fe2+ + 2 L-Methionine + 2 5'-Deoxyadenosine + 2 Oxidized [2Fe-2S] ferredoxin (R12424, EC 2.8.1.8). Catalysed by lipoyl synthase: lipA.

## UDP-MurNAc biosynthesis, anhMurNAc => UDP-MurNAc (module M00996, complete in this genome)
(1) 1,6-Anhydro-N-acetyl-beta-muramate <=> N-Acetylmuramic acid 6-phosphate. ATP + 1,6-Anhydro-N-acetyl-beta-muramate + H2O <=> ADP + N-Acetylmuramic acid 6-phosphate (R12755, EC 2.7.1.170). Catalysed by anhydro-N-acetylmuramic acid kinase: EGC82_17045.
(2) N-Acetylmuramic acid 6-phosphate <=> N-Acetylmuramate. N-Acetylmuramic acid 6-phosphate + H2O <=> N-Acetylmuramate + Orthophosphate (R11785, EC 3.1.3.105). Catalysed by N-acetyl-D-muramate 6-phosphate phosphatase: EGC82_10520.
(3) N-Acetylmuramate <=> N-Acetylmuramic acid alpha-1-phosphate. N-Acetylmuramate + ATP <=> N-Acetylmuramic acid alpha-1-phosphate + ADP (R11024, EC 2.7.1.221). Catalysed by N-acetylmuramate 1-kinase: EGC82_17455.
(4) N-Acetylmuramic acid alpha-1-phosphate <=> UDP-N-acetylmuramate. N-Acetylmuramic acid alpha-1-phosphate + UTP <=> UDP-N-acetylmuramate + Diphosphate (R11025, EC 2.7.7.99). Catalysed by N-acetyl-alpha-D-muramate 1-phosphate uridylyltransferase: EGC82_17450.

## Serine biosynthesis, glycerate-3P => serine (module M00020, complete in this genome)
(1) 3-Phospho-D-glycerate <=> 3-Phosphonooxypyruvate. 3-Phospho-D-glycerate + NAD+ <=> 3-Phosphonooxypyruvate + NADH + H+ (R01513, EC 1.1.1.95). Catalysed by D-3-phosphoglycerate dehydrogenase / 2-oxoglutarate reductase: EGC82_04325.
(2) 3-Phosphonooxypyruvate <=> O-Phospho-L-serine. O-Phospho-L-serine + 2-Oxoglutarate <=> 3-Phosphonooxypyruvate + L-Glutamate (R04173, EC 2.6.1.52). Catalysed by phosphoserine aminotransferase: serC.
(3) O-Phospho-L-serine <=> L-Serine. O-Phospho-L-serine + H2O <=> L-Serine + Orthophosphate (R00582, EC 3.1.3.3). Catalysed by phosphoserine phosphatase: serB (EGC82_06725).

## Phenylalanine biosynthesis, chorismate => phenylpyruvate => phenylalanine (module M00024, complete in this genome)
(1) Chorismate <=> Prephenate (R01715, EC 5.4.99.5). Catalysed by chorismate mutase / prephenate dehydratase: EGC82_16740; chorismate mutase / prephenate dehydrogenase: EGC82_16750.
(2) Prephenate <=> Phenylpyruvate. Prephenate <=> Phenylpyruvate + H2O + CO2 (R01373, EC 4.2.1.51). Catalysed by chorismate mutase / prephenate dehydratase: EGC82_16740.
(3) Phenylpyruvate <=> L-Phenylalanine. L-Phenylalanine + 2-Oxoglutarate <=> Phenylpyruvate + L-Glutamate (R00694, EC 2.6.1.1, 2.6.1.57, 2.6.1.9). Catalysed by aspartate aminotransferase: EGC82_10555; histidinol-phosphate aminotransferase: EGC82_13160; aromatic-amino-acid transaminase: EGC82_11455.

## Proline biosynthesis, glutamate => proline (module M00015, complete in this genome)
(1) L-Glutamate <=> L-Glutamyl 5-phosphate. ATP + L-Glutamate <=> ADP + L-Glutamyl 5-phosphate (R00239, EC 2.7.2.11). Catalysed by glutamate 5-kinase: proB (EGC82_05465), EGC82_06515.
(2) L-Glutamyl 5-phosphate <=> L-Glutamate 5-semialdehyde. L-Glutamate 5-semialdehyde + Orthophosphate + NADP+ <=> L-Glutamyl 5-phosphate + NADPH + H+ (R03313, EC 1.2.1.41). Catalysed by glutamate-5-semialdehyde dehydrogenase: EGC82_05460, EGC82_06520.
(3) L-Glutamate 5-semialdehyde <=> (S)-1-Pyrroline-5-carboxylate. L-Glutamate 5-semialdehyde <=> (S)-1-Pyrroline-5-carboxylate + H2O (R03314). Non-enzymatic.
(4) (S)-1-Pyrroline-5-carboxylate <=> L-Proline. L-Proline + NADP+ <=> (S)-1-Pyrroline-5-carboxylate + NADPH + H+ (R01251, EC 1.5.1.2). Catalysed by pyrroline-5-carboxylate reductase: EGC82_05455, EGC82_16460.

## Betaine biosynthesis, choline => betaine (module M00555, complete in this genome)
(1) Choline <=> Betaine aldehyde. Choline + Acceptor <=> Betaine aldehyde + Reduced acceptor (R01025, EC 1.1.99.1). Catalysed by choline dehydrogenase: betA (EGC82_11800).
(2) Betaine aldehyde <=> Betaine. Betaine aldehyde + NAD+ + H2O <=> Betaine + NADH + 2 H+ (R02565, EC 1.2.1.8). Catalysed by betaine-aldehyde dehydrogenase: EGC82_11795. Alternatively: Betaine aldehyde + NADP+ + H2O <=> Betaine + NADPH + 2 H+ (R02566, EC 1.2.1.8). Catalysed by betaine-aldehyde dehydrogenase: EGC82_11795.

## Phosphatidylethanolamine (PE) biosynthesis, PA => PS => PE (module M00093, complete in this genome)
(1) Phosphatidate <=> CDP-diacylglycerol. CTP + Phosphatidate <=> Diphosphate + CDP-diacylglycerol (R01799, EC 2.7.7.41). Catalysed by phosphatidate cytidylyltransferase: EGC82_14955.
(2) CDP-diacylglycerol <=> Phosphatidylserine. CDP-diacylglycerol + L-Serine <=> CMP + Phosphatidylserine (R01800, EC 2.7.8.8). Catalysed by CDP-diacylglycerol---serine O-phosphatidyltransferase: EGC82_11970.
(3) Phosphatidylserine <=> Phosphatidylethanolamine. Phosphatidylserine <=> Phosphatidylethanolamine + CO2 (R02055, EC 4.1.1.65). Catalysed by phosphatidylserine decarboxylase: psd (EGC82_18930).

## Cysteine biosynthesis, serine => cysteine (module M00021, complete in this genome)
(1) L-Serine <=> O-Acetyl-L-serine. L-Serine + Acetyl-CoA <=> O-Acetyl-L-serine + CoA (R00586, EC 2.3.1.30). Catalysed by serine O-acetyltransferase: cysE (EGC82_08955).
(2) O-Acetyl-L-serine + Hydrogen sulfide <=> L-Cysteine. O-Acetyl-L-serine + Hydrogen sulfide <=> L-Cysteine + Acetate (R00897, EC 2.5.1.47). Catalysed by cysteine synthase: EGC82_12175.

## Glutathione biosynthesis, glutamate => glutathione (module M00118, complete in this genome)
(1) L-Glutamate <=> gamma-L-Glutamyl-L-cysteine. ATP + L-Glutamate + L-Cysteine <=> ADP + Orthophosphate + gamma-L-Glutamyl-L-cysteine (R00894, EC 6.3.2.2). Catalysed by glutamate---cysteine ligase: EGC82_07065.
(2) gamma-L-Glutamyl-L-cysteine <=> Glutathione. ATP + gamma-L-Glutamyl-L-cysteine + Glycine <=> ADP + Orthophosphate + Glutathione (R00497, EC 6.3.2.3). Catalysed by glutathione synthase: EGC82_04220, EGC82_08570.

## Phosphate acetyltransferase-acetate kinase pathway, acetyl-CoA => acetate (module M00579, complete in this genome)
(1) Acetyl-CoA <=> Acetyl phosphate. Acetyl-CoA + Orthophosphate <=> CoA + Acetyl phosphate (R00230, EC 2.3.1.8). Catalysed by phosphate acetyltransferase: EGC82_08700.
(2) Acetyl phosphate <=> Acetate. ATP + Acetate <=> ADP + Acetyl phosphate (R00315, EC 2.7.2.1). Catalysed by acetate kinase: EGC82_08705.

## Proline degradation, proline => glutamate (module M00970, complete in this genome)
(1) L-Proline <=> (S)-1-Pyrroline-5-carboxylate. L-Proline + Quinone <=> (S)-1-Pyrroline-5-carboxylate + Hydroquinone (R01253, EC 1.5.5.2). Catalysed by RHH-type transcriptional regulator, proline utilization regulon repressor / proline dehydrogenase / delta 1-pyrroline-5-carboxylate dehydrogenase: putA (EGC82_04375).
(2) (S)-1-Pyrroline-5-carboxylate <=> L-Glutamate 5-semialdehyde. L-Glutamate 5-semialdehyde <=> (S)-1-Pyrroline-5-carboxylate + H2O (R03314). Non-enzymatic.
(3) L-Glutamate 5-semialdehyde <=> L-Glutamate. L-Glutamate 5-semialdehyde + NADP+ + H2O <=> L-Glutamate + NADPH + H+ (R13148, EC 1.2.1.88). Catalysed by RHH-type transcriptional regulator, proline utilization regulon repressor / proline dehydrogenase / delta 1-pyrroline-5-carboxylate dehydrogenase: putA.

## Reductive pentose phosphate cycle (Calvin cycle) (module M00165, partly present)
(1) CO2 + D-Ribulose 1,5-bisphosphate <=> 3-Phospho-D-glycerate. Reaction R00024. No gene is listed for this step.
(2) 3-Phospho-D-glycerate <=> 3-Phospho-D-glyceroyl phosphate. Reaction R01512 (EGC82_18350), as in step 4 of module M00003.
(3) 3-Phospho-D-glyceroyl phosphate <=> D-Glyceraldehyde 3-phosphate. Reaction R01061 (EGC82_11835, gap), as in step 5 of module M00003.
(4) D-Glyceraldehyde 3-phosphate <=> Glycerone phosphate. Reaction R01015 (EGC82_06615), as in step 6 of module M00003.
(5) D-Glyceraldehyde 3-phosphate + Glycerone phosphate <=> D-Fructose 1,6-bisphosphate. Reaction R01068 (EGC82_18345), as in step 7 of module M00003.
(6) D-Fructose 1,6-bisphosphate <=> D-Fructose 6-phosphate. Reaction R00762 (EGC82_04165), as in step 8 of module M00003.
(7) D-Fructose 6-phosphate + D-Glyceraldehyde 3-phosphate <=> D-Erythrose 4-phosphate + D-Xylulose 5-phosphate. Reaction R01067 (tkt), as in step 8 of module M00004.
(8) D-Erythrose 4-phosphate + Glycerone phosphate <=> Sedoheptulose 1,7-bisphosphate. Sedoheptulose 1,7-bisphosphate <=> Glycerone phosphate + D-Erythrose 4-phosphate (R01829, EC 4.1.2.13). Catalysed by fructose-bisphosphate aldolase, class II: EGC82_18345.
(9) From the product of step 7: D-Erythrose 4-phosphate + D-Fructose 6-phosphate <=> Sedoheptulose 7-phosphate + D-Glyceraldehyde 3-phosphate. Reaction R08575 (tal), as in step 7 of module M00004.
(10) From the product of step 8: Sedoheptulose 1,7-bisphosphate <=> Sedoheptulose 7-phosphate. Reaction R01845. No gene is listed for this step.
(11) Sedoheptulose 7-phosphate + D-Glyceraldehyde 3-phosphate <=> D-Ribose 5-phosphate + D-Xylulose 5-phosphate. Reaction R01641 (tkt), as in step 6 of module M00004.
(12) D-Ribose 5-phosphate <=> D-Ribulose 5-phosphate. Reaction R01056 (rpiA), as in step 5 of module M00004.
(13) From the product of step 11: D-Xylulose 5-phosphate <=> D-Ribulose 5-phosphate. Reaction R01529 (EGC82_03365), as in step 4 of module M00004.
(14) D-Ribulose 5-phosphate <=> D-Ribulose 1,5-bisphosphate. ATP + D-Ribulose 5-phosphate <=> ADP + D-Ribulose 1,5-bisphosphate (R01523, EC 2.7.1.19). Catalysed by phosphoribulokinase: EGC82_18765.

## Cobalamin biosynthesis, anaerobic, uroporphyrinogen III => sirohydrochlorin => cobyrinate a,c-diamide (module M00924, partly present)
(1) Uroporphyrinogen III <=> Precorrin 2. 2 S-Adenosyl-L-methionine + Uroporphyrinogen III <=> 2 S-Adenosyl-L-homocysteine + Precorrin 2 (R03194, EC 2.1.1.107). Catalysed by uroporphyrin-III C-methyltransferase: cobA (EGC82_05025), cobA (EGC82_11400), cobA (EGC82_13750); uroporphyrin-III C-methyltransferase: EGC82_03700.
(2) Precorrin 2 <=> Sirohydrochlorin. Precorrin 2 + NAD+ <=> Sirohydrochlorin + NADH + H+ (R03947, EC 1.3.1.76). Catalysed by precorrin-2 dehydrogenase: EGC82_15300.
(3) Sirohydrochlorin <=> Cobalt-sirohydrochlorin. Sirohydrochlorin + Cobalt ion <=> Cobalt-sirohydrochlorin + 2 H+ (R05807, EC 4.99.1.3). Catalysed by sirohydrochlorin cobaltochelatase: EGC82_11335.
(4) Cobalt-sirohydrochlorin <=> Cobalt-factor III. Cobalt-sirohydrochlorin + S-Adenosyl-L-methionine <=> Cobalt-factor III + S-Adenosyl-L-homocysteine (R05808, EC 2.1.1.151). Catalysed by precorrin-2/cobalt-factor-2 C20-methyltransferase: cobI (EGC82_11380).
(5) Cobalt-factor III <=> Cobalt-precorrin 4. S-Adenosyl-L-methionine + Cobalt-factor III + Reduced acceptor <=> S-Adenosyl-L-homocysteine + Cobalt-precorrin 4 + Acceptor (R11580, EC 2.1.1.272). Catalysed by precorrin-3B C17-methyltransferase / cobalt-factor III methyltransferase: cobJ (EGC82_11390).
(6) Cobalt-precorrin 4 <=> Cobalt-precorrin 5A. Cobalt-precorrin 4 + S-Adenosyl-L-methionine <=> Cobalt-precorrin 5A + S-Adenosyl-L-homocysteine (R05810, EC 2.1.1.271). Catalysed by precorrin-4/cobalt-precorrin-4 C11-methyltransferase: cobM (EGC82_11395).
(7) Cobalt-precorrin 5A <=> Cobalt-precorrin 5B. Cobalt-precorrin 5A + H2O <=> Cobalt-precorrin 5B + Acetaldehyde (R07772, EC 3.7.1.12). Catalysed by cobalt-precorrin 5A hydrolase: EGC82_11385.
(8) Cobalt-precorrin 5B <=> Cobalt-precorrin 6. Cobalt-precorrin 5B + S-Adenosyl-L-methionine <=> Cobalt-precorrin 6 + S-Adenosyl-L-homocysteine (R07773, EC 2.1.1.195). Catalysed by cobalt-precorrin-5B (C1)-methyltransferase: EGC82_11365.
(9) Cobalt-precorrin 6 <=> Cobalt-dihydro-precorrin 6. Reaction R05812. No gene is listed for this step.
(10) Cobalt-dihydro-precorrin 6 <=> Cobalt-precorrin 7. Cobalt-dihydro-precorrin 6 + S-Adenosyl-L-methionine <=> Cobalt-precorrin 7 + S-Adenosyl-L-homocysteine + CO2 (R07774, EC 2.1.1.196). Catalysed by precorrin-6B C5,15-methyltransferase / cobalt-precorrin-6B C5,C15-methyltransferase: cbiE (EGC82_11375).
(11) Cobalt-precorrin 7 <=> Cobalt-precorrin 8. Cobalt-precorrin 7 + S-Adenosyl-L-methionine <=> Cobalt-precorrin 8 + S-Adenosyl-L-homocysteine (R07775, EC 2.1.1.289). Catalysed by precorrin-6B C5,15-methyltransferase / cobalt-precorrin-6B C5,C15-methyltransferase: cbiE.
(12) Cobalt-precorrin 8 <=> Cobyrinate (R05814, EC 5.4.99.60). Catalysed by precorrin-8X/cobalt-precorrin-8 methylmutase: EGC82_11370.
(13) Cobyrinate <=> Cob(II)yrinate a,c diamide. Cobyrinate + 2 L-Glutamine + 2 ATP + 2 H2O <=> Cob(II)yrinate a,c diamide + 2 L-Glutamate + 2 ADP + 2 Orthophosphate (R05815, EC 6.3.5.11). Catalysed by cobyrinic acid a,c-diamide synthase: EGC82_11305.

## Reductive citrate cycle (Arnon-Buchanan cycle) (module M00173, partly present)
(1) Acetyl-CoA <=> Pyruvate. Reaction R01196 or R10866. No gene is listed for this step.
(2) Pyruvate <=> Phosphoenolpyruvate. ATP + Pyruvate + H2O <=> AMP + Phosphoenolpyruvate + Orthophosphate (R00199, EC 2.7.9.2). Catalysed by pyruvate, water dikinase: EGC82_09670.
(3) Phosphoenolpyruvate <=> Oxaloacetate. Orthophosphate + Oxaloacetate <=> H2O + Phosphoenolpyruvate + CO2 (R00345, EC 4.1.1.31). Catalysed by phosphoenolpyruvate carboxylase: EGC82_02160.
(4) Oxaloacetate <=> (S)-Malate. Reaction R00342 (EGC82_05100), as in step 10 of module M00009.
(5) (S)-Malate <=> Fumarate. Reaction R01082 (EGC82_10395, aspA), as in step 9 of module M00009.
(6) Fumarate <=> Succinate. Reaction R02164 (EGC82_17960, EGC82_09425, EGC82_09430, EGC82_09415, sdhD, EGC82_17965, EGC82_17955), as in step 8 of module M00009.
(7) Succinate <=> Succinyl-CoA. Reaction R00405 (sucD, EGC82_09445), as in step 7 of module M00009.
(8) Succinyl-CoA <=> 2-Oxoglutarate. Reaction R01197. No gene is listed for this step.
(9) 2-Oxoglutarate <=> Isocitrate. Reaction R00267 (EGC82_09850), as in step 3 of module M00009.
(10) Isocitrate <=> cis-Aconitate. Reaction R01900 (acnB, acnA), as in step 2 of module M00009.
(11) cis-Aconitate <=> Citrate. Reaction R01325 (acnB, acnA), as in step 2 of module M00009.
(12) Citrate <=> (3S)-Citryl-CoA. Reaction R01322. No gene is listed for this step.
(13) (3S)-Citryl-CoA <=> Oxaloacetate + Acetyl-CoA. Reaction R00354. No gene is listed for this step.

## C5 isoprenoid biosynthesis, non-mevalonate pathway (module M00096, partly present)
(1) D-Glyceraldehyde 3-phosphate + Pyruvate <=> 1-Deoxy-D-xylulose 5-phosphate. Pyruvate + D-Glyceraldehyde 3-phosphate <=> 1-Deoxy-D-xylulose 5-phosphate + CO2 (R05636, EC 2.2.1.7). Catalysed by 1-deoxy-D-xylulose-5-phosphate synthase: EGC82_15820.
(2) 1-Deoxy-D-xylulose 5-phosphate <=> 2-C-Methyl-D-erythritol 4-phosphate. 2-C-Methyl-D-erythritol 4-phosphate + NADP+ <=> 1-Deoxy-D-xylulose 5-phosphate + NADPH + H+ (R05688, EC 1.1.1.267). Catalysed by 1-deoxy-D-xylulose-5-phosphate reductoisomerase: EGC82_14950.
(3) 2-C-Methyl-D-erythritol 4-phosphate <=> 4-(Cytidine 5'-diphospho)-2-C-methyl-D-erythritol. 2-C-Methyl-D-erythritol 4-phosphate + CTP <=> 4-(Cytidine 5'-diphospho)-2-C-methyl-D-erythritol + Diphosphate (R05633, EC 2.7.7.60). Catalysed by 2-C-methyl-D-erythritol 4-phosphate cytidylyltransferase: EGC82_06945.
(4) 4-(Cytidine 5'-diphospho)-2-C-methyl-D-erythritol <=> 2-Phospho-4-(cytidine 5'-diphospho)-2-C-methyl-D-erythritol. 4-(Cytidine 5'-diphospho)-2-C-methyl-D-erythritol + ATP <=> 2-Phospho-4-(cytidine 5'-diphospho)-2-C-methyl-D-erythritol + ADP (R05634, EC 2.7.1.148). Catalysed by 4-diphosphocytidyl-2-C-methyl-D-erythritol kinase: EGC82_17735.
(5) 2-Phospho-4-(cytidine 5'-diphospho)-2-C-methyl-D-erythritol <=> 2-C-Methyl-D-erythritol 2,4-cyclodiphosphate. 2-Phospho-4-(cytidine 5'-diphospho)-2-C-methyl-D-erythritol <=> 2-C-Methyl-D-erythritol 2,4-cyclodiphosphate + CMP (R05637, EC 4.6.1.12). Catalysed by 2-C-methyl-D-erythritol 2,4-cyclodiphosphate synthase: EGC82_06950.
(6) 2-C-Methyl-D-erythritol 2,4-cyclodiphosphate <=> 1-Hydroxy-2-methyl-2-butenyl 4-diphosphate. 2-C-Methyl-D-erythritol 2,4-cyclodiphosphate + 2 Reduced ferredoxin <=> 1-Hydroxy-2-methyl-2-butenyl 4-diphosphate + H2O + 2 Oxidized ferredoxin (R08689, EC 1.17.7.1). Catalysed by (E)-4-hydroxy-3-methylbut-2-enyl-diphosphate synthase: EGC82_07305. Alternatively: 1-Hydroxy-2-methyl-2-butenyl 4-diphosphate + H2O + Oxidized flavodoxin <=> 2-C-Methyl-D-erythritol 2,4-cyclodiphosphate + Reduced flavodoxin (R10859, EC 1.17.7.3). Catalysed by (E)-4-hydroxy-3-methylbut-2-enyl-diphosphate synthase: EGC82_07305.
(7) 1-Hydroxy-2-methyl-2-butenyl 4-diphosphate <=> Isopentenyl diphosphate. 1-Hydroxy-2-methyl-2-butenyl 4-diphosphate + 2 Reduced ferredoxin + 2 H+ <=> Isopentenyl diphosphate + 2 Oxidized ferredoxin + H2O (R05884, EC 1.17.7.4). Catalysed by 4-hydroxy-3-methylbut-2-en-1-yl diphosphate reductase: EGC82_16610.
(8) Isopentenyl diphosphate <=> Dimethylallyl diphosphate. Reaction R01123. No gene is listed for this step.

## Photorespiration (module M00532, partly present)
(1) D-Ribulose 1,5-bisphosphate <=> 2-Phosphoglycolate + 3-Phospho-D-glycerate. Reaction R03140. No gene is listed for this step.
(2) 2-Phosphoglycolate <=> Glycolate. 2-Phosphoglycolate + H2O <=> Glycolate + Orthophosphate (R01334, EC 3.1.3.18). Catalysed by phosphoglycolate phosphatase: EGC82_03370, EGC82_13820.
(3) Glycolate + Oxygen <=> Glyoxylate + Hydrogen peroxide. Reaction R00475. No gene is listed for this step.
(4) Hydrogen peroxide => Oxygen. 2 Hydrogen peroxide <=> Oxygen + 2 H2O (R00009, EC 1.11.1.6). Catalysed by catalase: EGC82_00135.
(5) From the product of step 3: Glyoxylate + L-Glutamate <=> 2-Oxoglutarate + Glycine. Glycine + 2-Oxoglutarate <=> Glyoxylate + L-Glutamate (R00372, EC 2.6.1.44). Catalysed by alanine-glyoxylate transaminase / serine-glyoxylate transaminase / serine-pyruvate transaminase: EGC82_03620.
  Alternative to step 5: Glyoxylate <=> Glycine. L-Alanine + Glyoxylate <=> Pyruvate + Glycine (R00369, EC 2.6.1.44). Catalysed by alanine-glyoxylate transaminase / serine-glyoxylate transaminase / serine-pyruvate transaminase: EGC82_03620.
(6) Glycine <=> L-Serine. 5,10-Methylenetetrahydrofolate + Glycine + H2O <=> Tetrahydrofolate + L-Serine (R00945, EC 2.1.2.1). Catalysed by glycine hydroxymethyltransferase: EGC82_06840.
(7) L-Serine + Glyoxylate <=> Hydroxypyruvate + Glycine (R00588, EC 2.6.1.45). Catalysed by alanine-glyoxylate transaminase / serine-glyoxylate transaminase / serine-pyruvate transaminase: EGC82_03620.
(8) Hydroxypyruvate <=> D-Glycerate. D-Glycerate + NAD+ <=> Hydroxypyruvate + NADH + H+ (R01388, EC 1.1.1.29). Catalysed by glycerate dehydrogenase: EGC82_17440. Alternatively: D-Glycerate + NADP+ <=> Hydroxypyruvate + NADPH + H+ (R01392, EC 1.1.1.79). Catalysed by glyoxylate/succinic semialdehyde reductase: EGC82_19685.
(9) D-Glycerate <=> 3-Phospho-D-glycerate. Reaction R01514. No gene is listed for this step.
(10) From the product of step 7: Glycine <=> Ammonia. Reaction R01221 (EGC82_05190, lpdA, gcvT, gcvH), as in step 4 of module M00621.

## Pimeloyl-ACP biosynthesis, BioC-BioH pathway, malonyl-ACP => pimeloyl-ACP (module M00572, partly present)
(1) Malonyl-[acyl-carrier protein] <=> Malonyl-[acp] methyl ester. S-Adenosyl-L-methionine + Malonyl-[acyl-carrier protein] <=> S-Adenosyl-L-homocysteine + Malonyl-[acp] methyl ester (R09543, EC 2.1.1.197). Catalysed by malonyl-CoA O-methyltransferase: EGC82_13895.
(2) Malonyl-[acp] methyl ester <=> 3-Ketoglutaryl-[acp] methyl ester. Malonyl-[acp] methyl ester + Malonyl-[acyl-carrier protein] <=> 3-Ketoglutaryl-[acp] methyl ester + CO2 + Acyl-carrier protein (R10115, EC 2.3.1.179, 2.3.1.41). Catalysed by 3-oxoacyl-[acyl-carrier-protein] synthase I: EGC82_14355, EGC82_20775; 3-oxoacyl-[acyl-carrier-protein] synthase II: fabF, EGC82_20790.
(3) 3-Ketoglutaryl-[acp] methyl ester <=> 3-Hydroxyglutaryl-[acp] methyl ester. 3-Ketoglutaryl-[acp] methyl ester + NADPH + H+ <=> 3-Hydroxyglutaryl-[acp] methyl ester + NADP+ (R10116, EC 1.1.1.100). Catalysed by 3-oxoacyl-[acyl-carrier protein] reductase: fabG, EGC82_14610.
(4) 3-Hydroxyglutaryl-[acp] methyl ester <=> Enoylglutaryl-[acp] methyl ester. 3-Hydroxyglutaryl-[acp] methyl ester <=> Enoylglutaryl-[acp] methyl ester + H2O (R10117, EC 4.2.1.59). Catalysed by 3-hydroxyacyl-[acyl-carrier-protein] dehydratase: fabZ.
(5) Enoylglutaryl-[acp] methyl ester <=> Glutaryl-[acp] methyl ester. Reaction R10118. No gene is listed for this step.
(6) Glutaryl-[acp] methyl ester <=> 3-Ketopimeloyl-[acp] methyl ester. Glutaryl-[acp] methyl ester + Malonyl-[acyl-carrier protein] <=> 3-Ketopimeloyl-[acp] methyl ester + CO2 + Acyl-carrier protein (R10119, EC 2.3.1.179, 2.3.1.41). Catalysed by 3-oxoacyl-[acyl-carrier-protein] synthase I: EGC82_14355, EGC82_20775; 3-oxoacyl-[acyl-carrier-protein] synthase II: fabF, EGC82_20790.
(7) 3-Ketopimeloyl-[acp] methyl ester <=> 3-Hydroxypimeloyl-[acp] methyl ester. 3-Ketopimeloyl-[acp] methyl ester + NADPH + H+ <=> 3-Hydroxypimeloyl-[acp] methyl ester + NADP+ (R10120, EC 1.1.1.100). Catalysed by 3-oxoacyl-[acyl-carrier protein] reductase: fabG, EGC82_14610.
(8) 3-Hydroxypimeloyl-[acp] methyl ester <=> Enoylpimeloyl-[acp] methyl ester. 3-Hydroxypimeloyl-[acp] methyl ester <=> Enoylpimeloyl-[acp] methyl ester + H2O (R10121, EC 4.2.1.59). Catalysed by 3-hydroxyacyl-[acyl-carrier-protein] dehydratase: fabZ.
(9) Enoylpimeloyl-[acp] methyl ester <=> Pimeloyl-[acyl-carrier protein] methyl ester. Reaction R10122. No gene is listed for this step.
(10) Pimeloyl-[acyl-carrier protein] methyl ester <=> Pimeloyl-[acyl-carrier protein]. Pimeloyl-[acyl-carrier protein] methyl ester + H2O <=> Pimeloyl-[acyl-carrier protein] + Methanol (R09725, EC 3.1.1.85). Catalysed by pimeloyl-[acyl-carrier protein] methyl ester esterase: bioH (EGC82_00065).

## Methionine salvage pathway (module M00034, partly present)
(1) L-Methionine <=> S-Adenosyl-L-methionine. Orthophosphate + Diphosphate + S-Adenosyl-L-methionine <=> ATP + L-Methionine + H2O (R00177, EC 2.5.1.6). Catalysed by S-adenosylmethionine synthetase: EGC82_18365.
(2) S-Adenosyl-L-methionine <=> S-Adenosylmethioninamine. S-Adenosyl-L-methionine + H+ <=> S-Adenosylmethioninamine + CO2 (R00178, EC 4.1.1.50). Catalysed by S-adenosylmethionine decarboxylase: EGC82_13255.
(3) S-Adenosylmethioninamine <=> 5'-Methylthioadenosine. S-Adenosylmethioninamine + Putrescine <=> 5'-Methylthioadenosine + Spermidine (R01920, EC 2.5.1.16). Catalysed by spermidine synthase: EGC82_08600, EGC82_18635.
(4) 5'-Methylthioadenosine <=> 5-Methylthio-D-ribose. 5'-Methylthioadenosine + H2O <=> Adenine + 5-Methylthio-D-ribose (R01401, EC 3.2.2.9). Catalysed by adenosylhomocysteine nucleosidase: EGC82_17005.
(5) 5-Methylthio-D-ribose <=> S-Methyl-5-thio-D-ribose 1-phosphate. Reaction R04143. No gene is listed for this step.
  Alternative to steps 4-5: 5'-Methylthioadenosine <=> S-Methyl-5-thio-D-ribose 1-phosphate. 5'-Methylthioadenosine + Orthophosphate <=> Adenine + S-Methyl-5-thio-D-ribose 1-phosphate (R01402, EC 2.4.2.28). Catalysed by purine-nucleoside/S-methyl-5'-thioadenosine phosphorylase / adenosine deaminase: pgeF (EGC82_18245).
(6) S-Methyl-5-thio-D-ribose 1-phosphate <=> S-Methyl-5-thio-D-ribulose 1-phosphate. Reaction R04420. No gene is listed for this step.
(7) S-Methyl-5-thio-D-ribulose 1-phosphate <=> 2,3-Diketo-5-methylthiopentyl-1-phosphate. Reaction R07392. No gene is listed for this step.
(8) 2,3-Diketo-5-methylthiopentyl-1-phosphate <=> 2-Hydroxy-3-keto-5-methylthiopentenyl-1-phosphate. Reaction R07393. No gene is listed for this step.
(9) 2-Hydroxy-3-keto-5-methylthiopentenyl-1-phosphate <=> 1,2-Dihydroxy-5-(methylthio)pent-1-en-3-one. Reaction R07394. No gene is listed for this step.
  Alternative to steps 8-9: 2,3-Diketo-5-methylthiopentyl-1-phosphate <=> 1,2-Dihydroxy-5-(methylthio)pent-1-en-3-one. 2,3-Diketo-5-methylthiopentyl-1-phosphate + H2O <=> 1,2-Dihydroxy-5-(methylthio)pent-1-en-3-one + Orthophosphate (R07395, EC 3.1.3.77). Catalysed by enolase-phosphatase E1: mtnC (EGC82_00570).
(10) 1,2-Dihydroxy-5-(methylthio)pent-1-en-3-one <=> 4-Methylthio-2-oxobutanoic acid. Reaction R07364. No gene is listed for this step.
